Tryptophan metabolism in Burkholderia mallei (strain ATCC 23344)
Subsystem of Path2Models BMID000000141573, a genome-scale metabolic model of Burkholderia mallei (strain ATCC 23344). It holds 20 reactions and 26 genes.
The model assigns no subsystems; reactions are grouped by the KEGG pathway of their KEGG reaction, so a group may be only a fragment of its pathway. Arrows are two-way because the pipeline did not curate directions.

- H2O + crotonoyl-CoA(4-) <=> (S)-3-hydroxybutanoyl-CoA(4-) in the intracellular. (S)-3-Hydroxybutanoyl-CoA hydro-lyase (EC 4.2.1.-, 4.2.1.116, 4.2.1.17, 4.2.1.55), encoded by BMA0076 or BMAA0544.
- H(+) + NADH(2-) + acetoacetyl-CoA(4-) <=> (S)-3-hydroxybutanoyl-CoA(4-) + NAD(+) in the intracellular. (S)-3-Hydroxybutanoyl-CoA:NAD+ oxidoreductase (EC 1.1.1.157, 1.1.1.211, 1.1.1.35), encoded by BMA0198 or BMA1438 or BMAA0492.
- CoA + 2-oxoadipate(2-) + NAD(+) <=> NADH(2-) + CO(2) + glutaryl-CoA(5-) in the intracellular. 2-oxoadipate dehydrogenase complex (EC 1.2.1.52, 1.2.4.2, 1.8.1.4, 2.3.1.61), encoded by BMA1052.
- CO(2) + crotonoyl-CoA(4-) + a reduced electron-transfer flavoprotein <=> Electron-transferring flavoprotein + glutaryl-CoA(5-) in the intracellular. Glutaryl-CoA:(acceptor) 2,3-oxidoreductase (decarboxylating) (EC 1.3.8.6, 1.3.99.7), encoded by BMA2064.
- H2O + indole-3-acetaldehyde + NAD(+) <=> 2 H(+) + NADH(2-) + indole-3-acetate in the intracellular. Indole-3-acetaldehyde:NAD+ oxidoreductase (EC 1.2.1.3), encoded by BMA0735 or BMA1306 or BMA2986 or BMAA0779 or BMAA1451.
- H2O + indole-3-acetamide <=> NH4(+) + indole-3-acetate in the intracellular. Indole-3-acetamide amidohydrolase (EC 3.5.1.4), encoded by BMA1864 or BMAA1320 or BMAA2061.
- H(+) + indole-3-acetonitrile + 2 H2O <=> H(+) + NH4(+) + indole-3-acetate in the intracellular. 3-Indoleacetonitrile aminohydrolase (EC 3.5.5.1), encoded by BMA2336.
- 2 H(+) + NADH(2-) + (5-hydroxyindol-3-yl)acetate <=> (5-hydroxyindol-3-yl)acetaldehyde + H2O + NAD(+) in the intracellular. 5-Hydroxyindoleacetaldehyde:NAD+ oxidoreductase (EC 1.2.1.3), encoded by BMA0735 or BMA1306 or BMA2986 or BMAA0779 or BMAA1451.
- H(+) + (5-hydroxyindol-3-yl)acetate + hydrogen peroxide <=> (5-hydroxyindol-3-yl)acetaldehyde + H2O + dioxygen in the intracellular. 5-hydroxyindoleacetaldehyde:oxygen oxidoreductase (EC 1.2.3.1), encoded by BMA0735 or BMA1306 or BMA2986 or BMAA0779 or BMAA1451.
- 2 H(+) + 2 hydrogen peroxide + 2 superoxide + Cinnavalininate <=> 2 3-hydroxyanthranilate + 4 dioxygen in the intracellular. R02670 (EC 1.11.1.21, 1.11.1.6), encoded by BMAA1223 or BMA2391.
- H2O + 3-hydroxy-L-kynurenine zwitterion <=> H(+) + L-alanine zwitterion + 3-hydroxyanthranilate in the intracellular. 3-Hydroxy-L-kynurenine hydrolase (EC 3.7.1.3), encoded by BMA0352.
- H(+) + N-formylanthranilate + L-alanine zwitterion <=> N-formyl-L-kynurenine zwitterion + H2O in the intracellular. Formylkynurenine hydrolase (EC 3.7.1.3), encoded by BMA0352.
- H(+) + L-kynurenine zwitterion + formate <=> N-formyl-L-kynurenine zwitterion + H2O in the intracellular. N-Formyl-L-kynurenine amidohydrolase (EC 3.5.1.9), encoded by BMA0353.
- dioxygen + L-tryptophan zwitterion <=> N-formyl-L-kynurenine zwitterion in the intracellular. L-tryptophan:oxygen 2,3-oxidoreductase (decyclizing) (EC 1.13.11.11, 1.13.11.52), encoded by BMA0351.
- H2O + L-kynurenine zwitterion <=> H(+) + anthranilate + L-alanine zwitterion in the intracellular. L-Kynurenine hydrolase (EC 3.7.1.3), encoded by BMA0352.
- H2O + N-formylanthranilate <=> H(+) + anthranilate + formate in the intracellular. N-Formylanthranilate amidohydrolase (EC 3.5.1.9), encoded by BMA0353.
- H2O + 5-hydroxy-N-formylkynurenine <=> H(+) + 5-hydroxy-L-kynurenine + formate in the intracellular. Aryl-formylamine amidohydrolase (EC 3.5.1.9), encoded by BMA0353.
- CoA + acetoacetyl-CoA(4-) <=> 2 acetyl-CoA(4-) in the intracellular. Acetyl-CoA:acetyl-CoA C-acetyltransferase (EC 2.3.1.16, 2.3.1.9), encoded by BMA0096 or BMA1316 or BMA1321 or BMA1436.
- H(+) + melatonin + S-adenosyl-L-homocysteine <=> S-adenosyl-L-methionine + N-acetylserotonin in the intracellular. S-Adenosyl-L-homocysteine:N-acetylserotonin O-methyltransferase (EC 2.1.1.4), encoded by BMA0708.
- H(+) + S-adenosyl-L-homocysteine + 5-Methoxyindoleacetate <=> S-adenosyl-L-methionine + (5-hydroxyindol-3-yl)acetate in the intracellular. S-Adenosyl-L-methionine:N-acetylserotonin O-methyltransferase (EC 2.1.1.4), encoded by BMA0708.

Genes: BMA0198, BMA1438, BMAA0492, BMA0076, BMAA0544, BMA0096, BMA1316, BMA1321, BMA1436, BMA2064, BMAA1223, BMA2391, BMA0708, BMA0353, BMA1052, BMA0352, BMA0351, BMA0735, BMA1306, BMA2986, BMAA0779, BMAA1451, BMA1864, BMAA1320, BMAA2061, BMA2336